One subsystem of Path2Models BMID000000140218, a genome-scale metabolic model of Pseudomonas stutzeri (strain ATCC 17588 / DSM 5190 / CCUG 11256 / JCM 5965 / LMG 11199 / NCIMB 11358 / Stanier 221): 4 reactions and 2 genes.
The model assigns no subsystems; reactions are grouped by the KEGG pathway of their KEGG reaction, so a group may be only a fragment of its pathway. Arrows are two-way because the pipeline did not curate directions.

1. protein N6-(octanoyl)lysine:sulfur sulfurtransferase, EC 2.8.1.8
   2 5'-deoxyadenosine + 2 L-methionine zwitterion + a [lipoyl-carrier protein] N6-lipoyl-L-lysine ⇌ 2 S-adenosyl-L-methionine + Protein N6-(octanoyl)lysine + 2 a sulfur acceptor  (intracellular)
   Genes: PSTAB_3729

2. octanoyl-[acp]:protein N6-octanoyltransferase, EC 2.3.1.181
   apoprotein + octanoyl-[acyl-carrier protein] ⇌ Protein N6-(octanoyl)lysine + holo-[acyl-carrier protein]  (intracellular)
   Genes: PSTAB_3730

3. lipoyl-[acp]:protein N6-lipoyltransferase, EC 2.3.1.181
   holo-[acyl-carrier protein] + a [lipoyl-carrier protein] N6-lipoyl-L-lysine ⇌ Lipoyl-[acp] + apoprotein  (intracellular)
   Genes: PSTAB_3730

4. octanoyl-[acp]:sulfur sulfurtransferase, EC 2.8.1.8
   2 5'-deoxyadenosine + 2 L-methionine zwitterion + Lipoyl-[acp] ⇌ 2 S-adenosyl-L-methionine + 2 a sulfur acceptor + octanoyl-[acyl-carrier protein]  (intracellular)
   Genes: PSTAB_3729

Subsystem: Lipoic acid metabolism